Organism: Homo sapiens
Category: Metabolic

Summary
A triglyceride (TG, triacylglycerol, TAG, or triacylglyceride) is an ester derived from glycerol and three fatty acids. Triglycerides are the main constituents of body fat in humans and other animals, as well as vegetable fat. They are also present in the blood to enable the bidirectional transference of adipose fat and blood glucose from the liver, and are a major component of human skin oils. (Wikipedia) De novo biosynthesis of triglycerides is also known as the phosphatidic acid pathway, and it is mainly associated with the liver and adipose tissue. All membrane-localized enzymes are coloured dark green in the image. First, dihydroxyacetone phosphate (or glycerone phosphate) from glycolysis is used by the cytosolic enzyme glycerol-3-phosphate dehydrogenase [NAD(+)] to synthesize sn-glycerol 3-phosphate. Second, the mitochondrial outer membrane enzyme glycerol-3-phosphate acyltransferase esterifies an acyl-group to the sn-1 position of sn-glycerol 3-phosphate to form 1-acyl-sn-glycerol 3-phosphate (lysophosphatidic acid or LPA). The next three steps are localized to the endoplasmic reticulum membrane. The enzyme 1-acyl-sn-glycerol-3-phosphate acyltransferase converts LPA into phosphatidic acid (1,2-diacyl-sn-glycerol 3-phosphate) by esterifying an acyl-group to the sn-2 position of the glycerol backbone. Next, magnesium-dependent phosphatidate phosphatase catalyzes the conversion of phosphatidic acid into diacylglycerol. Last, the enzyme diacylglycerol O-acyltransferase synthesizes triacylglycerol from diacylglycerol and a fatty acyl-CoA.

Reactions
1. NADH + Dihydroxyacetone phosphate + Hydrogen Ion => NAD + Glycerol 3-phosphate; catalyst: Glycerol-3-phosphate dehydrogenase [NAD(+)], cytoplasmic (GPD1)
2. Stearoyl-CoA + Glycerol 3-phosphate => Coenzyme A + LPA(18:0/0:0); catalyst: Glycerol-3-phosphate acyltransferase 1, mitochondrial (GPAM)
3. LPA(18:0/0:0) + Docosadienoyl-CoA => Coenzyme A + PA(18:0/22:2(13Z,16Z)); catalyst: 1-acyl-sn-glycerol-3-phosphate acyltransferase alpha (AGPAT1)
4. Water + PA(18:0/22:2(13Z,16Z)) => DG(18:0/22:2(13Z,16Z)/0:0) + Phosphate; catalyst: Phosphatidate phosphatase LPIN1 (LPIN1)
5. Eicosapentaenoyl-CoA + DG(18:0/22:2(13Z,16Z)/0:0) => Coenzyme A + TG(18:0/22:2(13Z,16Z)/20:5(5Z,8Z,11Z,14Z,17Z)); catalyst: Diacylglycerol O-acyltransferase 1 (DGAT1)

Linked pathways
Glycolysis via Dihydroxyacetone phosphate

Proteins
Glycerol-3-phosphate acyltransferase 1, mitochondrial (GPAM, Q9HCL2); Glycerol-3-phosphate dehydrogenase [NAD(+)], cytoplasmic (GPD1, P21695); 1-acyl-sn-glycerol-3-phosphate acyltransferase alpha (AGPAT1, Q99943); Diacylglycerol O-acyltransferase 1 (DGAT1, O75907); Phosphatidate phosphatase LPIN1 (LPIN1, Q14693)

Metabolites
Coenzyme A; DG(18:0/22:2(13Z,16Z)/0:0); Dihydroxyacetone phosphate; Docosadienoyl-CoA; Eicosapentaenoyl-CoA; Glycerol 3-phosphate; Hydrogen Ion; LPA(18:0/0:0); NAD; NADH; PA(18:0/22:2(13Z,16Z)); Phosphate; Stearoyl-CoA; TG(18:0/22:2(13Z,16Z)/20:5(5Z,8Z,11Z,14Z,17Z)); Water

References
PMID 18238778, PMID 21873652, PMID 16214399, PMID 8944226, PMID 24549054, PMID 7772607, PMID 14702039, PMID 17974005

Pathway: De Novo Triacylglycerol Biosynthesis TG(18:0/22:2(13Z,16Z)/20:5(5Z,8Z,11Z,14Z,17Z)) (SMP0018668, PW019543)